Pathway: Polyketide sugar unit biosynthesis - Rhizobium sp. 11515TR
KEGG pathway rhr00523
Organism: Rhizobium sp. 11515TR (Prokaryotes > Bacteria > Alphaproteobacteria > Rhizobium)
Projected from a reference pathway through KEGG orthologs, so not all of it need apply to this organism.
Class: Metabolism > Metabolism of terpenoids and polyketides

## dTDP-L-Rha biosynthesis, Glc-1P => dTDP-L-Rha (module M00793, complete in this genome)
1. D-Glucose 1-phosphate => dTDP-glucose. dTTP + D-Glucose 1-phosphate <=> Diphosphate + dTDP-glucose (R02328, EC 2.7.7.24). Catalysed by glucose-1-phosphate thymidylyltransferase: rfbA (CKA34_02375).
2. dTDP-glucose => dTDP-4-oxo-6-deoxy-D-glucose. dTDP-glucose <=> dTDP-4-oxo-6-deoxy-D-glucose + H2O (R06513, EC 4.2.1.46). Catalysed by dTDP-glucose 4,6-dehydratase: rfbB (CKA34_02385).
3. dTDP-4-oxo-6-deoxy-D-glucose <=> dTDP-4-dehydro-beta-L-rhamnose (R06514, EC 5.1.3.13). Catalysed by dTDP-4-dehydrorhamnose 3,5-epimerase: rfbC (CKA34_02370).
4. dTDP-4-dehydro-beta-L-rhamnose => dTDP-L-rhamnose. dTDP-L-rhamnose + NADP+ <=> dTDP-4-dehydro-beta-L-rhamnose + NADPH + H+ (R02777, EC 1.1.1.133). Catalysed by dTDP-4-dehydrorhamnose reductase: rfbD (CKA34_02380).

## Further reactions
dTDP-6-deoxy-beta-L-talose <=> dTDP-L-rhamnose (R10279, EC 5.1.3.25). Catalysed by dTDP-L-rhamnose 4-epimerase: CKA34_26795.

## Modules complete in this genome
dTDP-L-Rha biosynthesis, Glc-1P => dTDP-L-Rha (M00793)
